One subsystem of AGORA2 Enterococcus faecalis B4018, a genome-scale metabolic model of Enterococcus faecalis B4018, version 2.01: 71 reactions and 37 genes.

1. 2,3-Cyclic UMP 3-nucleotidohydrolase, EC 3.1.4.16
   2,3-cyclic UMP(1-) + H2O → 3-UMP(2-) + H+  (cytosol)
   Genes: SQ7_RS16595 or SQ7_RS04425

2. 2,3-Cyclic CMP 3-nucleotidohydrolase, EC 3.1.4.16
   2,3-Cyclic CMP + H2O → 3-cmp + H+  (cytosol)
   Genes: SQ7_RS16595 or SQ7_RS04425

3. 2,3-Cyclic AMP 3-nucleotidohydrolase, EC 3.1.4.16
   2,3-Cyclic AMP + H2O → 3-AMP(2-) + H+  (cytosol)
   Genes: SQ7_RS16595 or SQ7_RS04425

4. 2,3-Cyclic GMP 3-nucleotidohydrolase, EC 3.1.4.16
   2,3-Cyclic GMP + H2O → 3-GMP + H+  (cytosol)
   Genes: SQ7_RS16595 or SQ7_RS04425

5. Adenylate Kinase, EC 2.7.4.3
   AMP + ATP ⇌ 2 ADP  (cytosol)
   Genes: 1157400.3.219_17.peg

6. adenylate kinase (Inorganic triphosphate), EC 2.7.4.3
   AMP + triphosphate(5-) ⇌ ADP + Diphosphate  (cytosol)
   Genes: SQ7_RS04995

7. Adentylate Kinase (GTP), EC 2.7.4.10, 2.7.4.4
   AMP + GTP ⇌ ADP + GDP  (cytosol)
   Genes: 1157400.3.219_17.peg

8. Adenylate Cyclase, EC 4.6.1.1
   ATP → 3,5-cyclic AMP(1-) + Diphosphate  (cytosol)
   Genes: SQ7_RS15505 or SQ7_RS15505

9. ADPribose Diphosphatase, EC 3.6.1.13
   ADPribose + H2O → AMP + 2 H+ + alpha-D-Ribose 5-phosphate  (cytosol)
   Genes: SQ7_RS15620

10. 3, 5-Bisphosphate Nucleotidase, EC 3.1.3.7, 3.1.3.97
   H2O + adenosine 3,5-bismonophosphate(4-) → AMP + phosphate  (cytosol)

11. ATPcytidine 5-Phosphotransferase, EC 2.7.1.213, 2.7.1.48
   ATP + Cytidine → ADP + CMP + H+  (cytosol)
   Genes: SQ7_RS07015

12. cytidine kinase (GTP), EC 2.7.1.213, 2.7.1.48
   Cytidine + GTP → CMP + GDP + H+  (cytosol)
   Genes: SQ7_RS07015

13. Cytidylate Kinase (CMP), EC 2.7.4.14, 2.7.4.25
   ATP + CMP ⇌ ADP + CDP  (cytosol)
   Genes: SQ7_RS10580

14. adenylate kinase (CTP)
   AMP + CTP ⇌ ADP + CDP  (cytosol)
   Genes: 1157400.3.219_17.peg

15. Nucleoside-Diphosphate Kinase (ATP:CDP), EC 2.7.4.6
   ATP + CDP ⇌ ADP + CTP  (cytosol)
   Genes: SQ7_RS08020

16. ribonucleoside-triphosphate reductase (CTP), EC 1.17.4.2
   CTP + Reduced thioredoxin → dCTP + H2O + Oxidized thioredoxin  (cytosol)
   Genes: SQ7_RS15870

17. adenylate kinase (dCTP)
   AMP + dCTP ⇌ ADP + dCDP  (cytosol)
   Genes: 1157400.3.219_17.peg

18. Cytidylate Kinase (dCMP), EC 2.7.4.13, 2.7.4.14, 2.7.4.25
   ATP + dCMP ⇌ ADP + dCDP  (cytosol)
   Genes: SQ7_RS10580

19. Nucleoside-Diphosphate Kinase (ATP:dCDP), EC 2.7.4.6
   ATP + dCDP ⇌ ADP + dCTP  (cytosol)
   Genes: SQ7_RS08020

20. Ribonucleoside-Diphosphate Reductase (CDP), EC 1.17.4.1
   CDP + Reduced thioredoxin → dCDP + H2O + Oxidized thioredoxin  (cytosol)
   Genes: SQ7_RS20050 and SQ7_RS20055 and (SQ7_RS20060 or SQ7_RS10315)

21. Deoxyuridine Kinase (ATP:Deoxyuridine), EC 2.7.1.145, 2.7.1.21
   ATP + Deoxyuridine → ADP + dUMP + H+  (cytosol)
   Genes: SQ7_RS14965

22. Thymidylate Synthase, EC 2.1.1.45
   dUMP + 5,10-Methylenetetrahydrofolate → 7,8-Dihydrofolate + dTMP  (cytosol)
   Genes: 1157400.3.1566_20.peg or 1157400.3.3161_20.peg

23. DTMP Kinase, EC 2.7.4.12, 2.7.4.13, 2.7.4.9
   ATP + dTMP → ADP + dTDP  (cytosol)
   Genes: SQ7_RS15920

24. adenylate kinase (dTTP)
   AMP + dTTP ⇌ ADP + dTDP  (cytosol)
   Genes: 1157400.3.219_17.peg

25. Nucleoside-Diphosphate Kinase (ATP:dTDP), EC 2.7.4.6
   ATP + dTDP ⇌ ADP + dTTP  (cytosol)
   Genes: SQ7_RS08020

26. Deoxyuridine Phosphorylase, EC 2.4.2.1, 2.4.2.2, 2.4.2.3, 2.4.2.4
   Deoxyuridine + phosphate ⇌ 2-Deoxy-D-ribose 1-phosphate + uracil  (cytosol)
   Genes: (SQ7_RS04805 or SQ7_RS04810) or SQ7_RS04755

27. Inosine hydrolase, EC 3.2.2.8
   H2O + Inosine → Hypoxanthine + D-ribose  (cytosol)
   Genes: SQ7_RS12340

28. hypoxanthine dehydrogenase, EC 1.17.1.4
   H2O + Hypoxanthine + NAD+ → H+ + NADH + Xanthine  (cytosol)
   Genes: SQ7_RS15035 or SQ7_RS15035

29. Purine-Nucleoside Phosphorylase (Xanthosine), EC 2.4.2.-, 2.4.2.1
   phosphate + xanthosine ⇌ alpha-D-Ribose 1-phosphate + Xanthine  (cytosol)
   Genes: SQ7_RS04810 or SQ7_RS04805

30. Purine-Nucleoside Phosphorylase (Adenosine), EC 2.4.2.1
   Adenosine + phosphate ⇌ Adenine + alpha-D-Ribose 1-phosphate  (cytosol)
   Genes: SQ7_RS04810 or SQ7_RS04805

31. adenine deaminase, EC 3.5.4.2
   Adenine + H2O + H+ → Hypoxanthine + Ammonium  (cytosol)
   Genes: SQ7_RS09005

32. Nucleoside-Diphosphate Kinase (ATP:GDP), EC 2.7.4.6
   ATP + GDP ⇌ ADP + GTP  (cytosol)
   Genes: SQ7_RS08020

33. Nucleoside-Diphosphate Kinase (ATP:UDP), EC 2.7.4.6
   ATP + UDP ⇌ ADP + UTP  (cytosol)
   Genes: 1157400.3.1047_16.peg

34. CTP Synthase (NH3), EC 6.3.4.2
   ATP + Ammonium + UTP → ADP + CTP + 2 H+ + phosphate  (cytosol)
   Genes: SQ7_RS08640

35. UTPcytidine 5-phosphotransferase, EC 2.7.1.48
   Cytidine + UTP → CMP + H+ + UDP  (cytosol)
   Genes: SQ7_RS07015

36. ribonucleoside-triphosphate reductase (UTP), EC 1.17.4.2
   Reduced thioredoxin + UTP → dUTP + H2O + Oxidized thioredoxin  (cytosol)
   Genes: SQ7_RS15870

37. adenylate kinase (dUTP)
   AMP + dUTP ⇌ ADP + dUDP  (cytosol)
   Genes: 1157400.3.219_17.peg

38. Nucleoside-Diphosphate Kinase (ATP:dUDP), EC 2.7.4.6
   ATP + dUDP ⇌ ADP + dUTP  (cytosol)
   Genes: SQ7_RS08020

39. Uridine triphosphate:AMP phosphotransferase, EC 2.7.4.10
   AMP + UTP ⇌ ADP + UDP  (cytosol)
   Genes: 1157400.3.219_17.peg

40. 5-Nucleotidase (AMP), EC 3.1.3.5
   AMP + H2O → Adenosine + phosphate  (cytosol)
   Genes: SQ7_RS04425

41. Ribonucleoside-Diphosphate Reductase (ADP), EC 1.17.4.1
   ADP + Reduced thioredoxin → dADP + H2O + Oxidized thioredoxin  (cytosol)
   Genes: SQ7_RS20050 and SQ7_RS20055 and (SQ7_RS10315 or SQ7_RS20060)

42. adenylate kinase (dATP)
   AMP + dATP ⇌ ADP + dADP  (cytosol)
   Genes: 1157400.3.219_17.peg

43. guanylate kinase (GMPdATP), EC 2.7.4.8
   dATP + GMP ⇌ dADP + GDP  (cytosol)
   Genes: SQ7_RS15155 or SQ7_RS18095

44. Nucleoside-Diphosphate Kinase (ATP:dADP), EC 2.7.4.6
   ATP + dADP ⇌ ADP + dATP  (cytosol)
   Genes: SQ7_RS08020

45. ATP:AMP Phosphotransferase Ec:2.7.4.11
   ATP + dAMP(2-) ⇌ ADP + dADP  (cytosol)
   Genes: SQ7_RS04995

46. Ribonucleoside-Diphosphate Reductase (GDP), EC 1.17.4.1
   GDP + Reduced thioredoxin → dGDP + H2O + Oxidized thioredoxin  (cytosol)
   Genes: SQ7_RS20050 and (SQ7_RS10315 or SQ7_RS20060) and SQ7_RS20055

47. adenylate kinase (dGTP)
   AMP + dGTP ⇌ ADP + dGDP  (cytosol)
   Genes: 1157400.3.219_17.peg

48. Deoxyguanylate Kinase (dGMP:ATP), EC 2.7.4.12, 2.7.4.13, 2.7.4.8
   ATP + dGMP ⇌ ADP + dGDP  (cytosol)
   Genes: SQ7_RS15155 or SQ7_RS18095

49. Nucleoside-Diphosphate Kinase (ATP:dGDP), EC 2.7.4.6
   ATP + dGDP ⇌ ADP + dGTP  (cytosol)
   Genes: SQ7_RS08020

50. Ribonucleoside-Diphosphate Reductase (UDP), EC 1.17.4.1
   Reduced thioredoxin + UDP → dUDP + H2O + Oxidized thioredoxin  (cytosol)
   Genes: SQ7_RS20050 and (SQ7_RS10315 or SQ7_RS20060) and SQ7_RS20055

51. ribonucleoside-triphosphate reductase (ATP), EC 1.17.4.2
   ATP + Reduced thioredoxin → dATP + H2O + Oxidized thioredoxin  (cytosol)
   Genes: SQ7_RS15870

52. ribonucleoside-triphosphate reductase (GTP), EC 1.17.4.2
   GTP + Reduced thioredoxin → dGTP + H2O + Oxidized thioredoxin  (cytosol)
   Genes: SQ7_RS15870

53. Sulfate Adenylyltransferase, EC 2.7.7.4
   ATP + H+ + sulfate → 5-adenylyl sulfate(2-) + Diphosphate  (cytosol)
   Genes: 1157400.3.1328_11.peg

54. Thymidine Kinase (ATP:Thymidine), EC 2.7.1.145, 2.7.1.21
   ATP + Thymidine → ADP + dTMP + H+  (cytosol)
   Genes: SQ7_RS14965

55. uridylate kinase (UMP), EC 2.7.4.22
   ATP + UMP → ADP + UDP  (cytosol)
   Genes: 1157400.3.2286_15.peg

56. Adenylosuccinate Synthase, EC 6.3.4.4
   L-aspartate + GTP + IMP → N6-(1,2-Dicarboxyethyl)-AMP + GDP + 2 H+ + phosphate  (cytosol)
   Genes: 1157400.3.57.peg

57. ITPcytidine 5-phosphotransferase, EC 2.7.4.14
   Cytidine + ITP(3-) → CMP + H+ + IDP(3-)  (cytosol)
   Genes: SQ7_RS10580

58. Nucleoside-Diphosphate Kinase (ATP:IDP), EC 2.7.4.6
   ATP + IDP(3-) ⇌ ADP + ITP(3-)  (cytosol)
   Genes: SQ7_RS08020

59. Deoxyadenosine Deaminase, EC 3.5.4.4
   2-deoxyadenosine + H2O + H+ → Deoxyinosine + Ammonium  (cytosol)
   Genes: SQ7_RS04745

60. Deoxyadenosine Kinase, EC 2.7.1.145, 2.7.1.74, 2.7.1.76
   ATP + 2-deoxyadenosine → ADP + dAMP(2-) + H+  (cytosol)
   Genes: SQ7_RS06625 and SQ7_RS06625

61. 5-Nucleotidase (dAMP), EC 3.1.3.5, 3.1.3.89
   dAMP(2-) + H2O → 2-deoxyadenosine + phosphate  (cytosol)
   Genes: SQ7_RS04425

62. Guanylate Kinase (GMP:ATP), EC 2.7.4.8
   ATP + GMP ⇌ ADP + GDP  (cytosol)
   Genes: SQ7_RS15155 or SQ7_RS18095

63. GMP Reductase, EC 1.7.1.7
   GMP + 2 H+ + NADPH → IMP + NADP+ + Ammonium  (cytosol)
   Genes: 1157400.3.2315.peg

64. IMP Dehydrogenase, EC 1.1.1.205
   H2O + IMP + NAD+ → H+ + NADH + Xanthosine 5-phosphate  (cytosol)
   Genes: 1157400.3.164_19.peg or 1157400.3.1909_19.peg

65. GMP Synthase, EC 6.3.5.2
   ATP + L-glutamine + H2O + Xanthosine 5-phosphate → AMP + L-glutamate + GMP + 2 H+ + Diphosphate  (cytosol)
   Genes: 1157400.3.4_17.peg

66. 5-Nucleotidase (GMP), EC 3.1.3.5
   GMP + H2O → Guanosine + phosphate  (cytosol)
   Genes: SQ7_RS04425

67. Guanosine ribohydrolase, EC 3.2.2.1
   Guanosine + H2O → Guanine + D-ribose  (cytosol)
   Genes: SQ7_RS12340

68. 5-Nucleotidase (XMP), EC 3.1.3.5
   H2O + Xanthosine 5-phosphate → phosphate + xanthosine  (cytosol)
   Genes: SQ7_RS04425

69. Xanthosine hydrolase, EC 3.2.2.8
   H2O + xanthosine → D-ribose + Xanthine  (cytosol)
   Genes: SQ7_RS12340

70. 5-Nucleotidase (dGMP), EC 3.1.3.5, 3.1.3.89
   dGMP + H2O → Deoxyguanosine + phosphate  (cytosol)
   Genes: SQ7_RS04425

71. ATP:Deoxyguanosine 5-Phosphotransferase, EC 2.7.1.113
   ATP + Deoxyguanosine → ADP + dGMP + H+  (cytosol)
   Genes: SQ7_RS06625 and SQ7_RS06625

Subsystem: Nucleotide interconversion